Biosynthesis of cofactors - Anoxybacteroides amylolyticum (part 1 of 2)
KEGG pathway aamy01240
Organism: Anoxybacteroides amylolyticum (Prokaryotes > Bacteria > Bacilli > Anoxybacteroides)
Derived from the reference map by orthology, which does not show that the pathway is active here.
Class: Pathway map

Cobalamin biosynthesis, cobyrinate a,c-diamide => cobalamin (module M00122, complete in this genome)
Step 1: Cob(II)yrinate a,c diamide => Adenosyl cobyrinate a,c diamide. 2 ATP + 2 Cob(II)yrinate a,c diamide + [Reduced NADPH---hemoprotein reductase] <=> 2 Triphosphate + 2 Adenosyl cobyrinate a,c diamide + [Oxidized NADPH---hemoprotein reductase] (R12184, EC 2.5.1.17). Catalysed by cob(I)alamin adenosyltransferase: yvqK (GFC30_2459); cob(I)alamin adenosyltransferase: cobO (GFC30_2106).
Step 2: Adenosyl cobyrinate a,c diamide => Adenosyl cobyrinate hexaamide. Adenosyl cobyrinate a,c diamide + 4 L-Glutamine + 4 ATP + 4 H2O <=> Adenosyl cobyrinate hexaamide + 4 L-Glutamate + 4 Orthophosphate + 4 ADP (R05225, EC 6.3.5.10). Catalysed by adenosylcobyric acid synthase: cobQ (GFC30_2109).
Step 3: Adenosyl cobyrinate hexaamide => Adenosyl cobinamide. ATP + Adenosyl cobyrinate hexaamide + (R)-1-Aminopropan-2-ol <=> ADP + Orthophosphate + Adenosyl cobinamide (R07302, EC 6.3.1.10). Catalysed by adenosylcobinamide-phosphate synthase: cobD (GFC30_2465).
Step 4: Adenosyl cobinamide => Adenosyl cobinamide phosphate. Adenosyl cobinamide + ATP <=> Adenosyl cobinamide phosphate + ADP (R05221, EC 2.7.1.156). Catalysed by adenosylcobinamide kinase / adenosylcobinamide-phosphate guanylyltransferase: GFC30_2460, GFC30_2463. Alternatively: Adenosyl cobinamide + GTP <=> Adenosyl cobinamide phosphate + GDP (R06558, EC 2.7.1.156). Catalysed by adenosylcobinamide kinase / adenosylcobinamide-phosphate guanylyltransferase: GFC30_2460, GFC30_2463.
Alternative to steps 3-4: Adenosyl cobyrinate hexaamide => Adenosyl cobinamide phosphate. Adenosyl cobyrinate hexaamide + D-1-Aminopropan-2-ol O-phosphate + ATP <=> Adenosyl cobinamide phosphate + ADP + Orthophosphate (R06529, EC 6.3.1.10). Catalysed by adenosylcobinamide-phosphate synthase: cobD.
Step 5: Adenosyl cobinamide phosphate => Adenosine-GDP-cobinamide. Adenosyl cobinamide phosphate + GTP <=> Adenosine-GDP-cobinamide + Diphosphate (R05222, EC 2.7.7.62). Catalysed by adenosylcobinamide kinase / adenosylcobinamide-phosphate guanylyltransferase: GFC30_2460, GFC30_2463.
Step 6: New starting compound: Dimethylbenzimidazole => N1-(5-Phospho-alpha-D-ribosyl)-5,6-dimethylbenzimidazole. Nicotinate D-ribonucleotide + Dimethylbenzimidazole <=> Nicotinate + N1-(5-Phospho-alpha-D-ribosyl)-5,6-dimethylbenzimidazole + H+ (R04148, EC 2.4.2.21). Catalysed by nicotinate-nucleotide--dimethylbenzimidazole phosphoribosyltransferase: cobT (GFC30_2108).
Step 7: N1-(5-Phospho-alpha-D-ribosyl)-5,6-dimethylbenzimidazole => alpha-Ribazole. N1-(5-Phospho-alpha-D-ribosyl)-5,6-dimethylbenzimidazole + H2O <=> alpha-Ribazole + Orthophosphate (R04594, EC 3.1.3.73). Catalysed by alpha-ribazole phosphatase: GFC30_2461.
Step 8: Adenosine-GDP-cobinamide + alpha-Ribazole => Cobamide coenzyme. Cobamide coenzyme + GMP <=> Adenosine-GDP-cobinamide + alpha-Ribazole (R05223, EC 2.7.8.26). Catalysed by adenosylcobinamide-GDP ribazoletransferase: cobS (GFC30_2462).

Pimeloyl-ACP biosynthesis, BioC-BioH pathway, malonyl-ACP => pimeloyl-ACP (module M00572, complete in this genome)
Step 1: Malonyl-[acyl-carrier protein] => Malonyl-[acp] methyl ester. S-Adenosyl-L-methionine + Malonyl-[acyl-carrier protein] <=> S-Adenosyl-L-homocysteine + Malonyl-[acp] methyl ester (R09543, EC 2.1.1.197). Catalysed by malonyl-CoA O-methyltransferase: bioC (GFC30_2301).
Step 2: Malonyl-[acp] methyl ester => 3-Ketoglutaryl-[acp] methyl ester. Malonyl-[acp] methyl ester + Malonyl-[acyl-carrier protein] <=> 3-Ketoglutaryl-[acp] methyl ester + CO2 + Acyl-carrier protein (R10115, EC 2.3.1.179). Catalysed by 3-oxoacyl-[acyl-carrier-protein] synthase II: fabF (GFC30_1141).
Step 3: 3-Ketoglutaryl-[acp] methyl ester => 3-Hydroxyglutaryl-[acp] methyl ester. 3-Ketoglutaryl-[acp] methyl ester + NADPH + H+ <=> 3-Hydroxyglutaryl-[acp] methyl ester + NADP+ (R10116, EC 1.1.1.100). Catalysed by 3-oxoacyl-[acyl-carrier protein] reductase: GFC30_1303, fabG (GFC30_1483), GFC30_1584, GFC30_1946, GFC30_3068.
Step 4: 3-Hydroxyglutaryl-[acp] methyl ester => Enoylglutaryl-[acp] methyl ester. 3-Hydroxyglutaryl-[acp] methyl ester <=> Enoylglutaryl-[acp] methyl ester + H2O (R10117, EC 4.2.1.59). Catalysed by 3-hydroxyacyl-[acyl-carrier-protein] dehydratase: fabZ (GFC30_398).
Step 5: Enoylglutaryl-[acp] methyl ester => Glutaryl-[acp] methyl ester. Enoylglutaryl-[acp] methyl ester + NADPH + H+ <=> Glutaryl-[acp] methyl ester + NADP+ (R10118, EC 1.3.1.10). Catalysed by enoyl-[acyl-carrier protein] reductase I: fabI (GFC30_1170).
Step 6: Glutaryl-[acp] methyl ester => 3-Ketopimeloyl-[acp] methyl ester. Glutaryl-[acp] methyl ester + Malonyl-[acyl-carrier protein] <=> 3-Ketopimeloyl-[acp] methyl ester + CO2 + Acyl-carrier protein (R10119, EC 2.3.1.179). Catalysed by 3-oxoacyl-[acyl-carrier-protein] synthase II: fabF.
Step 7: 3-Ketopimeloyl-[acp] methyl ester => 3-Hydroxypimeloyl-[acp] methyl ester. 3-Ketopimeloyl-[acp] methyl ester + NADPH + H+ <=> 3-Hydroxypimeloyl-[acp] methyl ester + NADP+ (R10120, EC 1.1.1.100). Catalysed by 3-oxoacyl-[acyl-carrier protein] reductase: GFC30_1303, fabG, GFC30_1584, GFC30_1946, GFC30_3068.
Step 8: 3-Hydroxypimeloyl-[acp] methyl ester => Enoylpimeloyl-[acp] methyl ester. 3-Hydroxypimeloyl-[acp] methyl ester <=> Enoylpimeloyl-[acp] methyl ester + H2O (R10121, EC 4.2.1.59). Catalysed by 3-hydroxyacyl-[acyl-carrier-protein] dehydratase: fabZ.
Step 9: Enoylpimeloyl-[acp] methyl ester => Pimeloyl-[acyl-carrier protein] methyl ester. Enoylpimeloyl-[acp] methyl ester + NADPH + H+ <=> Pimeloyl-[acyl-carrier protein] methyl ester + NADP+ (R10122, EC 1.3.1.10). Catalysed by enoyl-[acyl-carrier protein] reductase I: fabI.
Step 10: Pimeloyl-[acyl-carrier protein] methyl ester => Pimeloyl-[acyl-carrier protein]. Pimeloyl-[acyl-carrier protein] methyl ester + H2O <=> Pimeloyl-[acyl-carrier protein] + Methanol (R09725, EC 3.1.1.85). Catalysed by pimeloyl-[acyl-carrier protein] methyl ester esterase: GFC30_2302.

Riboflavin biosynthesis, plants and bacteria, GTP => riboflavin/FMN/FAD (module M00125, complete in this genome)
Step 1: GTP => 2,5-Diamino-6-(5-phospho-D-ribosylamino)pyrimidin-4(3H)-one. GTP + 4 H2O <=> Formate + 2,5-Diamino-6-(5-phospho-D-ribosylamino)pyrimidin-4(3H)-one + 2 Orthophosphate (R00425, EC 3.5.4.25). Catalysed by 3,4-dihydroxy 2-butanone 4-phosphate synthase / GTP cyclohydrolase II: ribA (GFC30_2491).
Step 2: 2,5-Diamino-6-(5-phospho-D-ribosylamino)pyrimidin-4(3H)-one => 5-Amino-6-(5'-phosphoribosylamino)uracil. 2,5-Diamino-6-(5-phospho-D-ribosylamino)pyrimidin-4(3H)-one + H2O <=> 5-Amino-6-(5'-phosphoribosylamino)uracil + Ammonia (R03459, EC 3.5.4.26). Catalysed by diaminohydroxyphosphoribosylaminopyrimidine deaminase / 5-amino-6-(5-phosphoribosylamino)uracil reductase: ribD (GFC30_2493).
Step 3: 5-Amino-6-(5'-phosphoribosylamino)uracil => 5-Amino-6-(5'-phospho-D-ribitylamino)uracil. 5-Amino-6-(5'-phospho-D-ribitylamino)uracil + NADP+ <=> 5-Amino-6-(5'-phosphoribosylamino)uracil + NADPH + H+ (R03458, EC 1.1.1.193). Catalysed by diaminohydroxyphosphoribosylaminopyrimidine deaminase / 5-amino-6-(5-phosphoribosylamino)uracil reductase: ribD.
Step 4: 5-Amino-6-(5'-phospho-D-ribitylamino)uracil => 5-Amino-6-(1-D-ribitylamino)uracil. 5-Amino-6-(5'-phospho-D-ribitylamino)uracil + H2O <=> 5-Amino-6-(1-D-ribitylamino)uracil + Orthophosphate (R07280, EC 3.1.3.104). Catalysed by 5-amino-6-(5-phospho-D-ribitylamino)uracil phosphatase: GFC30_1098.
Step 5: New starting compound: D-Ribulose 5-phosphate => L-3,4-Dihydroxybutan-2-one 4-phosphate. D-Ribulose 5-phosphate <=> L-3,4-Dihydroxybutan-2-one 4-phosphate + Formate (R07281, EC 4.1.99.12). Catalysed by 3,4-dihydroxy 2-butanone 4-phosphate synthase / GTP cyclohydrolase II: ribA.
Step 6: 5-Amino-6-(1-D-ribitylamino)uracil + L-3,4-Dihydroxybutan-2-one 4-phosphate => 6,7-Dimethyl-8-(D-ribityl)lumazine. 5-Amino-6-(1-D-ribitylamino)uracil + L-3,4-Dihydroxybutan-2-one 4-phosphate <=> 6,7-Dimethyl-8-(D-ribityl)lumazine + 2 H2O + Orthophosphate (R04457, EC 2.5.1.78). Catalysed by 6,7-dimethyl-8-ribityllumazine synthase: ribH (GFC30_2490).
Step 7: 6,7-Dimethyl-8-(D-ribityl)lumazine => Riboflavin. 2 6,7-Dimethyl-8-(D-ribityl)lumazine <=> Riboflavin + 5-Amino-6-(1-D-ribitylamino)uracil (R00066, EC 2.5.1.9). Catalysed by riboflavin synthase: ribE (GFC30_2492).
Step 8: Riboflavin => FMN. ATP + Riboflavin <=> ADP + FMN (R00549, EC 2.7.1.26). Catalysed by riboflavin kinase / FMN adenylyltransferase: ribF (GFC30_1561).
Step 9: FMN => FAD. ATP + FMN <=> Diphosphate + FAD (R00161, EC 2.7.7.2). Catalysed by riboflavin kinase / FMN adenylyltransferase: ribF.

Menaquinone biosynthesis, chorismate (+ polyprenyl-PP) => menaquinol (module M00116, complete in this genome)
Step 1: Chorismate <=> Isochorismate (R01717, EC 5.4.4.2). Catalysed by menaquinone-specific isochorismate synthase: GFC30_3235.
Step 2: Isochorismate => 2-Succinyl-5-enolpyruvyl-6-hydroxy-3-cyclohexene-1-carboxylate. Isochorismate + 2-Oxoglutarate <=> 2-Succinyl-5-enolpyruvyl-6-hydroxy-3-cyclohexene-1-carboxylate + CO2 (R08165, EC 2.2.1.9). Catalysed by 2-succinyl-5-enolpyruvyl-6-hydroxy-3-cyclohexene-1-carboxylate synthase: menD (GFC30_3234).
Step 3: 2-Succinyl-5-enolpyruvyl-6-hydroxy-3-cyclohexene-1-carboxylate => (1R,6R)-6-Hydroxy-2-succinylcyclohexa-2,4-diene-1-carboxylate. 2-Succinyl-5-enolpyruvyl-6-hydroxy-3-cyclohexene-1-carboxylate <=> (1R,6R)-6-Hydroxy-2-succinylcyclohexa-2,4-diene-1-carboxylate + Pyruvate (R08166, EC 4.2.99.20). Catalysed by 2-succinyl-6-hydroxy-2,4-cyclohexadiene-1-carboxylate synthase: menH (GFC30_3233).
Step 4: (1R,6R)-6-Hydroxy-2-succinylcyclohexa-2,4-diene-1-carboxylate => 2-Succinylbenzoate. 2-Succinylbenzoate + H2O <=> (1R,6R)-6-Hydroxy-2-succinylcyclohexa-2,4-diene-1-carboxylate (R04031, EC 4.2.1.113). Catalysed by o-succinylbenzoate synthase: menC (GFC30_1227).
Step 5: 2-Succinylbenzoate => 2-Succinylbenzoyl-CoA. ATP + 2-Succinylbenzoate + CoA <=> AMP + Diphosphate + 2-Succinylbenzoyl-CoA (R04030, EC 6.2.1.26). Catalysed by o-succinylbenzoate---CoA ligase: menE (GFC30_3231).
Step 6: 2-Succinylbenzoyl-CoA => 1,4-Dihydroxy-2-naphthoyl-CoA. 2-Succinylbenzoyl-CoA <=> 1,4-Dihydroxy-2-naphthoyl-CoA + H2O (R07263, EC 4.1.3.36). Catalysed by naphthoate synthase: menB (GFC30_3232).
Step 7: 1,4-Dihydroxy-2-naphthoyl-CoA => 1,4-Dihydroxy-2-naphthoate. 1,4-Dihydroxy-2-naphthoyl-CoA + H2O <=> 1,4-Dihydroxy-2-naphthoate + CoA (R07262, EC 3.1.2.28). Catalysed by 1,4-dihydroxy-2-naphthoyl-CoA hydrolase: GFC30_1846.
Step 8: 1,4-Dihydroxy-2-naphthoate + all-trans-Polyprenyl diphosphate => Demethylmenaquinol. all-trans-Polyprenyl diphosphate + 1,4-Dihydroxy-2-naphthoate <=> Demethylmenaquinol + Diphosphate + CO2 (R10757, EC 2.5.1.74). Catalysed by 1,4-dihydroxy-2-naphthoate polyprenyltransferase: menA (GFC30_3236).
Step 9: Demethylmenaquinol => Menaquinol. Demethylmenaquinol + S-Adenosyl-L-methionine <=> Menaquinol + S-Adenosyl-L-homocysteine (R09736, EC 2.1.1.163). Catalysed by demethylmenaquinone methyltransferase / 2-methoxy-6-polyprenyl-1,4-benzoquinol methylase: menG (GFC30_2410).

Heme biosynthesis, bacteria, glutamyl-tRNA => coproporphyrin III => heme (module M00926, complete in this genome)
Step 1: L-Glutamyl-tRNA(Glu) => (S)-4-Amino-5-oxopentanoate. L-Glutamyl-tRNA(Glu) + NADPH + H+ <=> (S)-4-Amino-5-oxopentanoate + tRNA(Glu) + NADP+ (R04109, EC 1.2.1.70). Catalysed by glutamyl-tRNA reductase: hemA (GFC30_2905).
Step 2: (S)-4-Amino-5-oxopentanoate => 5-Aminolevulinate. 5-Aminolevulinate <=> (S)-4-Amino-5-oxopentanoate (R02272, EC 5.4.3.8). Catalysed by glutamate-1-semialdehyde 2,1-aminomutase: hemL (GFC30_2900), hemL (GFC30_895).
Step 3: 5-Aminolevulinate => Porphobilinogen. 2 5-Aminolevulinate <=> Porphobilinogen + 2 H2O (R00036, EC 4.2.1.24). Catalysed by porphobilinogen synthase: GFC30_2901.
Step 4: Porphobilinogen => Hydroxymethylbilane. 4 Porphobilinogen + H2O <=> Hydroxymethylbilane + 4 Ammonia (R00084, EC 2.5.1.61). Catalysed by hydroxymethylbilane synthase: hemC (GFC30_2903).
Step 5: Hydroxymethylbilane => Uroporphyrinogen III. Hydroxymethylbilane <=> Uroporphyrinogen III + H2O (R03165, EC 4.2.1.75). Catalysed by uroporphyrinogen-III synthase: GFC30_2132, GFC30_2902.
Step 6: Uroporphyrinogen III => Coproporphyrinogen III. Uroporphyrinogen III <=> Coproporphyrinogen III + 4 CO2 (R03197, EC 4.1.1.37). Catalysed by uroporphyrinogen decarboxylase: hemE (GFC30_1036).
Step 7: Coproporphyrinogen III => Coproporphyrin III. Coproporphyrinogen III + 3 Oxygen <=> Coproporphyrin III + 3 Hydrogen peroxide (R04178, EC 1.3.3.15). Catalysed by protoporphyrinogen/coproporphyrinogen III oxidase: hemG (GFC30_1038).
Step 8: Coproporphyrin III => Fe-coproporphyrin III. Fe-coproporphyrin III + 2 H+ <=> Coproporphyrin III + Fe2+ (R11329, EC 4.99.1.9). Catalysed by protoporphyrin/coproporphyrin ferrochelatase: hemH (GFC30_1037).
Step 9: Fe-coproporphyrin III => Heme. Fe-coproporphyrin III + 2 Hydrogen peroxide <=> Heme + 2 CO2 + 4 H2O (R11522, EC 1.3.98.5). Catalysed by hydrogen peroxide-dependent heme synthase: GFC30_304.

Siroheme biosynthesis, glutamyl-tRNA => siroheme (module M00846, complete in this genome)
Step 1: L-Glutamyl-tRNA(Glu) => (S)-4-Amino-5-oxopentanoate. Reaction R04109 (hemA), as in step 1 of module M00926.
Step 2: (S)-4-Amino-5-oxopentanoate => 5-Aminolevulinate. Reaction R02272 (hemL), as in step 2 of module M00926.
Step 3: 5-Aminolevulinate => Porphobilinogen. Reaction R00036 (GFC30_2901), as in step 3 of module M00926.
Step 4: Porphobilinogen => Hydroxymethylbilane. Reaction R00084 (hemC), as in step 4 of module M00926.
Step 5: Hydroxymethylbilane => Uroporphyrinogen III. Reaction R03165 (GFC30_2132, GFC30_2902), as in step 5 of module M00926.
Step 6: Uroporphyrinogen III => Precorrin 2. 2 S-Adenosyl-L-methionine + Uroporphyrinogen III <=> 2 S-Adenosyl-L-homocysteine + Precorrin 2 (R03194, EC 2.1.1.107). Catalysed by uroporphyrin-III C-methyltransferase: cobA (GFC30_2107), cobA (GFC30_828).
Step 7: Precorrin 2 => Sirohydrochlorin. Precorrin 2 + NAD+ <=> Sirohydrochlorin + NADH + H+ (R03947, EC 1.3.1.76). Catalysed by precorrin-2 dehydrogenase: GFC30_822.
Step 8: Sirohydrochlorin => Siroheme. Siroheme + 2 H+ <=> Fe2+ + Sirohydrochlorin (R02864, EC 4.99.1.4). Catalysed by sirohydrochlorin ferrochelatase: GFC30_827.

Pyrimidine ribonucleotide biosynthesis, UMP => UDP/UTP,CDP/CTP (module M00052, complete in this genome)
Step 1: UMP <=> UDP. ATP + UMP <=> ADP + UDP (R00158, EC 2.7.4.22). Catalysed by uridylate kinase: pyrH (GFC30_1545).
Step 2: UDP <=> UTP. ATP + UDP <=> ADP + UTP (R00156, EC 2.7.4.6). Catalysed by nucleoside-diphosphate kinase: GFC30_2408.
Step 3: UTP => CTP. ATP + UTP + Ammonia <=> ADP + Orthophosphate + CTP (R00571, EC 6.3.4.2). Catalysed by CTP synthase: pyrG (GFC30_338). Alternatively: ATP + UTP + L-Glutamine + H2O <=> ADP + Orthophosphate + CTP + L-Glutamate (R00573, EC 6.3.4.2). Catalysed by CTP synthase: pyrG.
Step 4: CTP <=> CDP. ATP + CDP <=> ADP + CTP (R00570, EC 2.7.4.6). Catalysed by nucleoside-diphosphate kinase: GFC30_2408.

NAD biosynthesis, aspartate => quinolinate => NAD (module M00115, complete in this genome)
Step 1: L-Aspartate => Iminoaspartate. L-Aspartate + Oxygen <=> Iminoaspartate + Hydrogen peroxide (R00481, EC 1.4.3.16). Catalysed by L-aspartate oxidase: nadB (GFC30_2855).
Step 2: Iminoaspartate => Quinolinate. Quinolinate + 2 H2O + Orthophosphate <=> Iminoaspartate + Glycerone phosphate (R04292, EC 2.5.1.72). Catalysed by quinolinate synthase: nadA (GFC30_2853).
Step 3: Quinolinate => Nicotinate D-ribonucleotide. Nicotinate D-ribonucleotide + Diphosphate + CO2 <=> Quinolinate + 5-Phospho-alpha-D-ribose 1-diphosphate (R03348, EC 2.4.2.19). Catalysed by nicotinate-nucleotide pyrophosphorylase (carboxylating): nadC (GFC30_2854).
Step 4: Nicotinate D-ribonucleotide => Deamino-NAD+. ATP + Nicotinate D-ribonucleotide <=> Diphosphate + Deamino-NAD+ (R03005, EC 2.7.7.18). Catalysed by nicotinate-nucleotide adenylyltransferase: nadD (GFC30_2718).
Step 5: Deamino-NAD+ => NAD+. ATP + Deamino-NAD+ + Ammonia <=> AMP + Diphosphate + NAD+ (R00189, EC 6.3.1.5). Catalysed by NAD+ synthase: nadE (GFC30_2850).

Pantothenate biosynthesis, valine/L-aspartate => pantothenate (module M00119, complete in this genome)
Step 1: L-Valine <=> 3-Methyl-2-oxobutanoic acid. L-Valine + 2-Oxoglutarate <=> 3-Methyl-2-oxobutanoic acid + L-Glutamate (R01214, EC 2.6.1.42). Catalysed by branched-chain amino acid aminotransferase: ilvE (GFC30_2928).
Step 2: 3-Methyl-2-oxobutanoic acid => 2-Dehydropantoate. 5,10-Methylenetetrahydrofolate + 3-Methyl-2-oxobutanoic acid + H2O <=> Tetrahydrofolate + 2-Dehydropantoate (R01226, EC 2.1.2.11). Catalysed by 3-methyl-2-oxobutanoate hydroxymethyltransferase: panB (GFC30_2373).
Step 3: 2-Dehydropantoate => (R)-Pantoate. (R)-Pantoate + NADP+ <=> 2-Dehydropantoate + NADPH + H+ (R02472, EC 1.1.1.169). Catalysed by 2-dehydropantoate 2-reductase: GFC30_1410, GFC30_993.
Step 4: New starting compound: L-Aspartate => beta-Alanine. L-Aspartate <=> beta-Alanine + CO2 (R00489, EC 4.1.1.11). Catalysed by aspartate 1-decarboxylase: panD (GFC30_2371).
Step 5: (R)-Pantoate + beta-Alanine => Pantothenate. ATP + (R)-Pantoate + beta-Alanine <=> AMP + Diphosphate + Pantothenate (R02473, EC 6.3.2.1). Catalysed by pantoate--beta-alanine ligase: panC (GFC30_2372).

Coenzyme A biosynthesis, pantothenate => CoA (module M00120, complete in this genome)
Step 1: Pantothenate => D-4'-Phosphopantothenate. ATP + Pantothenate <=> ADP + D-4'-Phosphopantothenate (R03018, EC 2.7.1.33). Catalysed by type III pantothenate kinase: coaX (GFC30_121).
Step 2: D-4'-Phosphopantothenate => (R)-4'-Phosphopantothenoyl-L-cysteine. CTP + D-4'-Phosphopantothenate + L-Cysteine <=> CMP + Diphosphate + (R)-4'-Phosphopantothenoyl-L-cysteine (R04231, EC 6.3.2.5). Catalysed by phosphopantothenoylcysteine decarboxylase / phosphopantothenate---cysteine ligase: coaBC (GFC30_1463).
Step 3: (R)-4'-Phosphopantothenoyl-L-cysteine => Pantetheine 4'-phosphate. (R)-4'-Phosphopantothenoyl-L-cysteine <=> Pantetheine 4'-phosphate + CO2 (R03269, EC 4.1.1.36). Catalysed by phosphopantothenoylcysteine decarboxylase / phosphopantothenate---cysteine ligase: coaBC.
Step 4: Pantetheine 4'-phosphate => Dephospho-CoA. ATP + Pantetheine 4'-phosphate <=> Diphosphate + Dephospho-CoA (R03035, EC 2.7.7.3). Catalysed by pantetheine-phosphate adenylyltransferase: coaD (GFC30_1402).
Step 5: Dephospho-CoA => CoA. ATP + Dephospho-CoA <=> ADP + CoA (R00130, EC 2.7.1.24). Catalysed by dephospho-CoA kinase: coaE (GFC30_3035).

Biotin biosynthesis, pimeloyl-ACP/CoA => biotin (module M00123, complete in this genome)
Step 1: Pimeloyl-[acyl-carrier protein] => 8-Amino-7-oxononanoate. Pimeloyl-[acyl-carrier protein] + L-Alanine <=> 8-Amino-7-oxononanoate + Acyl-carrier protein + CO2 (R10124, EC 2.3.1.47). Catalysed by 8-amino-7-oxononanoate synthase: bioF (GFC30_2303).
Step 2: New starting compound: Pimeloyl-CoA => 8-Amino-7-oxononanoate. Pimeloyl-CoA + L-Alanine <=> 8-Amino-7-oxononanoate + CoA + CO2 (R03210, EC 2.3.1.47). Catalysed by 8-amino-7-oxononanoate synthase: bioF.
Step 3: 8-Amino-7-oxononanoate => 7,8-Diaminononanoate. S-Adenosyl-L-methionine + 8-Amino-7-oxononanoate <=> S-Adenosyl-4-methylthio-2-oxobutanoate + 7,8-Diaminononanoate (R03231, EC 2.6.1.62). Catalysed by adenosylmethionine---8-amino-7-oxononanoate aminotransferase: bioA (GFC30_596).
Step 4: 7,8-Diaminononanoate => Dethiobiotin. ATP + 7,8-Diaminononanoate + CO2 <=> ADP + Orthophosphate + Dethiobiotin (R03182, EC 6.3.3.3). Catalysed by dethiobiotin synthetase: bioD (GFC30_595).
Step 5: Dethiobiotin => Biotin. Dethiobiotin + Sulfur donor + 2 S-Adenosyl-L-methionine + 2 e- + 2 H+ <=> Biotin + 2 L-Methionine + 2 5'-Deoxyadenosine (R01078, EC 2.8.1.6). Catalysed by biotin synthase: bioB (GFC30_1853).

Molybdenum cofactor biosynthesis, GTP => molybdenum cofactor (module M00880, complete in this genome)
Step 1: GTP => (8S)-3',8-Cyclo-7,8-dihydroguanosine 5'-triphosphate. GTP + S-Adenosyl-L-methionine + Reduced acceptor <=> (8S)-3',8-Cyclo-7,8-dihydroguanosine 5'-triphosphate + 5'-Deoxyadenosine + L-Methionine + Acceptor (R09394, EC 4.1.99.22). Catalysed by GTP 3',8-cyclase: moaA (GFC30_1120).
Step 2: (8S)-3',8-Cyclo-7,8-dihydroguanosine 5'-triphosphate => Precursor Z. (8S)-3',8-Cyclo-7,8-dihydroguanosine 5'-triphosphate + H2O <=> Precursor Z + Diphosphate (R11372, EC 4.6.1.17). Catalysed by cyclic pyranopterin monophosphate synthase: moaC (GFC30_24).
Step 3: Precursor Z => Molybdopterin. Precursor Z + 2 Thiocarboxy-[sulfur-carrier protein] <=> Molybdopterin + 2 Sulfur-carrier protein (R09395, EC 2.8.1.12). Catalysed by molybdopterin synthase catalytic subunit: GFC30_1124.
Step 4: Molybdopterin => Adenylated molybdopterin. ATP + Molybdopterin <=> Diphosphate + Adenylated molybdopterin (R09726, EC 2.7.7.75). Catalysed by molybdopterin adenylyltransferase: moaB (GFC30_3074).
Step 5: Adenylated molybdopterin => Molybdoenzyme molybdenum cofactor. Adenylated molybdopterin + Molybdate <=> Molybdoenzyme molybdenum cofactor + AMP + H2O (R09735, EC 2.10.1.1). Catalysed by molybdopterin molybdotransferase: GFC30_1122.

Adenine ribonucleotide biosynthesis, IMP => ADP,ATP (module M00049, complete in this genome)
Step 1: IMP => N6-(1,2-Dicarboxyethyl)-AMP. GTP + IMP + L-Aspartate <=> GDP + Orthophosphate + N6-(1,2-Dicarboxyethyl)-AMP (R01135, EC 6.3.4.4). Catalysed by adenylosuccinate synthase: purA (GFC30_229).
Step 2: N6-(1,2-Dicarboxyethyl)-AMP => AMP. N6-(1,2-Dicarboxyethyl)-AMP <=> Fumarate + AMP (R01083, EC 4.3.2.2). Catalysed by adenylosuccinate lyase: purB (GFC30_696).
Step 3: AMP => ADP. ATP + AMP <=> 2 ADP (R00127, EC 2.7.4.3). Catalysed by adenylate kinase: adk (GFC30_55).
Step 4: ADP => ATP. ATP + NDP <=> ADP + Nucleoside triphosphate (R00331, EC 2.7.4.6). Catalysed by nucleoside-diphosphate kinase: GFC30_2408.

Lipoic acid biosynthesis, animals and bacteria, octanoyl-ACP => dihydrolipoyl-H => dihydrolipoyl-E2 (module M00883, complete in this genome)
Step 1: Octanoyl-[acp] => [Glycine cleavage system H]-N6-octanoyl-L-lysine. Octanoyl-[acp] + Glycine cleavage system H <=> [Glycine cleavage system H]-N6-octanoyl-L-lysine + Acyl-carrier protein (R12428, EC 2.3.1.181). Catalysed by lipoyl(octanoyl) transferase: GFC30_2613.
Step 2: [Glycine cleavage system H]-N6-octanoyl-L-lysine => Dihydrolipoylprotein. [Glycine cleavage system H]-N6-octanoyl-L-lysine + [Fe-S] cluster scaffold protein carrying a [4Fe-4S]2+ cluster + 2 S-Adenosyl-L-methionine + 2 Reduced [2Fe-2S] ferredoxin + 8 H+ <=> Dihydrolipoylprotein + [Fe-S] cluster scaffold protein + 2 Hydrogen sulfide + 4 Fe2+ + 2 L-Methionine + 2 5'-Deoxyadenosine + 2 Oxidized [2Fe-2S] ferredoxin (R12424, EC 2.8.1.8). Catalysed by lipoyl synthase: lipA (GFC30_628).
Step 3: Dihydrolipoylprotein => Enzyme N6-(dihydrolipoyl)lysine. Dihydrolipoylprotein + Lipoyl-carrier protein E2 <=> Glycine cleavage system H + Enzyme N6-(dihydrolipoyl)lysine (R12432, EC 2.3.1.204). Catalysed by lipoyl-[GcvH]:protein N-lipoyltransferase: GFC30_310.

Cobalamin biosynthesis, anaerobic, uroporphyrinogen III => sirohydrochlorin => cobyrinate a,c-diamide (module M00924, partly present)
Step 1: Uroporphyrinogen III => Precorrin 2. Reaction R03194 (cobA), as in step 6 of module M00846.
Step 2: Precorrin 2 => Sirohydrochlorin. Reaction R03947 (GFC30_822), as in step 7 of module M00846.
Step 3: Sirohydrochlorin => Cobalt-sirohydrochlorin. Sirohydrochlorin + Cobalt ion <=> Cobalt-sirohydrochlorin + 2 H+ (R05807, EC 4.99.1.3). Catalysed by sirohydrochlorin cobaltochelatase: cbiX (GFC30_2118).
Step 4: Cobalt-sirohydrochlorin => Cobalt-factor III. Cobalt-sirohydrochlorin + S-Adenosyl-L-methionine <=> Cobalt-factor III + S-Adenosyl-L-homocysteine (R05808, EC 2.1.1.151). Catalysed by precorrin-2/cobalt-factor-2 C20-methyltransferase: cobI (GFC30_2113).
